ModelinRefCondition_dscl (SystemsBioinformatics/cbmpy): Cell Envelope Biosynthesis
Organism: an organism or community that the file does not name
70 reactions.
The model file names no subsystems; reactions are grouped by the subsystem or pathway that their identifiers have in BiGG, VMH, KEGG or MetaCyc, so a group may be only a fragment of its pathway.

1. glutamine-fructose-6-phosphate transaminase, EC 2.6.1.16
   L-Glutamine + D-Fructose 6-phosphate → L-Glutamate + D-Glucosamine 6-phosphate  (cytosol)

2. phosphoglucosamine mutase, EC 5.4.2.10
   D-Glucosamine 1-phosphate ⇌ D-Glucosamine 6-phosphate  (cytosol)

3. glutamate racemase, EC 5.1.1.3
   D-Glutamate ⇌ L-Glutamate  (cytosol)

4. 3-oxoacyl-[acyl-carrier-protein] reductase (n-C4_0), EC 1.1.1.100
   H+ + NADPH + Acetoacetyl-ACP ⇌ (3R)-3-Hydroxyacyl-[acyl-carrier protein] + NADP+  (cytosol)

5. 3-hydroxyacyl-[acyl-carrier-protein] dehydratase (n-C4_0), EC 4.2.1.58
   (3R)-3-Hydroxyacyl-[acyl-carrier protein] → H2O + But-2-enoyl-[acyl-carrier protein]  (cytosol)

6. enoyl-[acyl-carrier-protein] reductase (NADPH) (n-C4_0), EC 2.3.1.86
   H+ + But-2-enoyl-[acyl-carrier protein] + NADPH → NADP+ + Butyryl-ACP (n-C4_0ACP)  (cytosol)

7. 3-oxoacyl-[acyl-carrier-protein] synthase (n-C6_0), EC 2.3.1.86
   H+ + Malonyl-[acyl-carrier protein] + Butyryl-ACP (n-C4_0ACP) → CO2 + 3-Oxohexanoyl-[acyl-carrier protein] + acyl carrier protein  (cytosol)

8. 3-oxoacyl-[acyl-carrier-protein] reductase (n-C6_0), EC 1.1.1.100, 2.3.1.-, 2.3.1.85
   H+ + NADPH + 3-Oxohexanoyl-[acyl-carrier protein] ⇌ (R)-3-Hydroxyhexanoyl-[acyl-carrier protein] + NADP+  (cytosol)

9. 3-hydroxyacyl-[acyl-carrier-protein] dehydratase (n-C6_0), EC 2.3.1.-, 2.3.1.85, 2.3.1.86
   (R)-3-Hydroxyhexanoyl-[acyl-carrier protein] → H2O + trans-Hex-2-enoyl-[acyl-carrier protein]  (cytosol)

10. enoyl-[acyl-carrier-protein] reductase (NADPH) (n-C6_0), EC 2.3.1.86
   H+ + trans-Hex-2-enoyl-[acyl-carrier protein] + NADPH → NADP+ + Hexanoyl-ACP (n-C6_0ACP)  (cytosol)

11. 3-oxoacyl-[acyl-carrier-protein] synthase (n-C8_0), EC 2.3.1.86
   H+ + Malonyl-[acyl-carrier protein] + Hexanoyl-ACP (n-C6_0ACP) → CO2 + 3-Oxooctanoyl-[acyl-carrier protein] + acyl carrier protein  (cytosol)

12. 3-oxoacyl-[acyl-carrier-protein] reductase (n-C8_0), EC 1.1.1.100, 2.3.1.-, 2.3.1.85
   H+ + NADPH + 3-Oxooctanoyl-[acyl-carrier protein] ⇌ (R)-3-Hydroxyoctanoyl-[acyl-carrier protein] + NADP+  (cytosol)

13. 3-hydroxyacyl-[acyl-carrier-protein] dehydratase (n-C8_0), EC 2.3.1.-, 2.3.1.85, 2.3.1.86
   (R)-3-Hydroxyoctanoyl-[acyl-carrier protein] → H2O + trans-Oct-2-enoyl-[acyl-carrier protein]  (cytosol)

14. enoyl-[acyl-carrier-protein] reductase (NADPH) (n-C8_0), EC 2.3.1.86
   H+ + trans-Oct-2-enoyl-[acyl-carrier protein] + NADPH → NADP+ + Octanoyl-ACP (n-C8_0ACP)  (cytosol)

15. 3-oxoacyl-[acyl-carrier-protein] synthase (n-C10_0), EC 2.3.1.86
   H+ + Malonyl-[acyl-carrier protein] + Octanoyl-ACP (n-C8_0ACP) → CO2 + 3-Oxodecanoyl-[acyl-carrier protein] + acyl carrier protein  (cytosol)

16. 3-oxoacyl-[acyl-carrier-protein] reductase (n-C10_0), EC 1.1.1.100, 2.3.1.-, 2.3.1.85
   H+ + 3-Oxodecanoyl-[acyl-carrier protein] + NADPH ⇌ (R)-3-Hydroxydecanoyl-[acyl-carrier protein] + NADP+  (cytosol)

17. 3-hydroxyacyl-[acyl-carrier-protein] dehydratase (n-C10_0), EC 2.3.1.-, 2.3.1.85, 2.3.1.86
   (R)-3-Hydroxydecanoyl-[acyl-carrier protein] → H2O + trans-Dec-2-enoyl-[acyl-carrier protein]  (cytosol)

18. enoyl-[acyl-carrier-protein] reductase (NADPH) (n-C10_0), EC 2.3.1.86
   H+ + trans-Dec-2-enoyl-[acyl-carrier protein] + NADPH → NADP+ + Decanoyl-ACP (n-C10_0ACP)  (cytosol)

19. 3-oxoacyl-[acyl-carrier-protein] synthase (n-C12_0), EC 2.3.1.86
   H+ + Malonyl-[acyl-carrier protein] + Decanoyl-ACP (n-C10_0ACP) → CO2 + 3-Oxododecanoyl-[acyl-carrier protein] + acyl carrier protein  (cytosol)

20. 3-oxoacyl-[acyl-carrier-protein] reductase (n-C12_0), EC 1.1.1.100, 2.3.1.-, 2.3.1.85
   H+ + NADPH + 3-Oxododecanoyl-[acyl-carrier protein] ⇌ (R)-3-Hydroxydodecanoyl-[acyl-carrier protein] + NADP+  (cytosol)

21. 3-hydroxyacyl-[acyl-carrier-protein] dehydratase (n-C12_0), EC 2.3.1.-, 2.3.1.85, 2.3.1.86
   (R)-3-Hydroxydodecanoyl-[acyl-carrier protein] → H2O + trans-Dodec-2-enoyl-[acyl-carrier protein]  (cytosol)

22. enoyl-[acyl-carrier-protein] reductase (NADPH) (n-C12_0), EC 2.3.1.86
   H+ + trans-Dodec-2-enoyl-[acyl-carrier protein] + NADPH → NADP+ + Dodecanoyl-ACP (n-C12_0ACP)  (cytosol)

23. 3-oxoacyl-[acyl-carrier-protein] synthase (n-C14_0), EC 2.3.1.86
   H+ + Malonyl-[acyl-carrier protein] + Dodecanoyl-ACP (n-C12_0ACP) → CO2 + 3-Oxotetradecanoyl-[acyl-carrier protein] + acyl carrier protein  (cytosol)

24. 3-oxoacyl-[acyl-carrier-protein] reductase (n-C14_0), EC 1.1.1.100, 2.3.1.-, 2.3.1.85
   H+ + NADPH + 3-Oxotetradecanoyl-[acyl-carrier protein] → (R)-3-Hydroxytetradecanoyl-[acyl-carrier protein] + NADP+  (cytosol)

25. 3-hydroxyacyl-[acyl-carrier-protein] dehydratase (n-C14_0), EC 2.3.1.-, 2.3.1.85, 2.3.1.86
   (R)-3-Hydroxytetradecanoyl-[acyl-carrier protein] → H2O + trans-Tetradec-2-enoyl-[acyl-carrier protein]  (cytosol)

26. enoyl-[acyl-carrier-protein] reductase (NADPH) (n-C14_0), EC 2.3.1.86
   H+ + trans-Tetradec-2-enoyl-[acyl-carrier protein] + NADPH → NADP+ + Myristoyl-ACP (n-C14_0ACP)  (cytosol)

27. 3-oxoacyl-[acyl-carrier-protein] synthase (n-C16_0), EC 2.3.1.86
   H+ + Malonyl-[acyl-carrier protein] + Myristoyl-ACP (n-C14_0ACP) → CO2 + 3-Oxohexadecanoyl-[acyl-carrier protein] + acyl carrier protein  (cytosol)

28. 3-oxoacyl-[acyl-carrier-protein] reductase (n-C16_0), EC 1.1.1.100, 2.3.1.-, 2.3.1.85
   H+ + NADPH + 3-Oxohexadecanoyl-[acyl-carrier protein] ⇌ R-3-hydroxypalmitoyl-[acyl-carrier protein] + NADP+  (cytosol)

29. 3-hydroxyacyl-[acyl-carrier-protein] dehydratase (n-C16_0), EC 2.3.1.-, 2.3.1.85, 2.3.1.86
   R-3-hydroxypalmitoyl-[acyl-carrier protein] → H2O + trans-Hexadec-2-enoyl-[acyl-carrier protein]  (cytosol)

30. enoyl-[acyl-carrier-protein] reductase (NADPH) (n-C16_0), EC 1.3.1.10
   H+ + trans-Hexadec-2-enoyl-[acyl-carrier protein] + NADPH → NADP+ + Palmitoyl-ACP (n-C16_0ACP)  (cytosol)

31. 3-oxoacyl-[acyl-carrier-protein] synthase (n-C18_0), EC 2.3.1.41
   H+ + Malonyl-[acyl-carrier protein] + Palmitoyl-ACP (n-C16_0ACP) → CO2 + 3-Oxooctadecanoyl-[acyl-carrier protein] + acyl carrier protein  (cytosol)

32. 3-oxoacyl-[acyl-carrier-protein] reductase (n-C18_0), EC 1.1.1.100
   H+ + NADPH + 3-Oxooctadecanoyl-[acyl-carrier protein] → (R)-3-Hydroxyoctadecanoyl-[acyl-carrier protein] + NADP+  (cytosol)

33. 3-hydroxyacyl-[acyl-carrier-protein] dehydratase (n-C18_0), EC 2.3.1.-, 4.2.1.-, 4.2.1.61
   (R)-3-Hydroxyoctadecanoyl-[acyl-carrier protein] → H2O + trans-octadec-2-enoyl-[acyl-carrier protein]  (cytosol)

34. enoyl-[acyl-carrier-protein] reductase (NADPH) (n-C18_0), EC 1.3.1.10
   H+ + trans-octadec-2-enoyl-[acyl-carrier protein] + NADPH → NADP+ + Octadecanoyl-ACP (n-C18_0ACP)  (cytosol)

35. trans-2-decenoyl-ACP isomerase
   trans-Dec-2-enoyl-[acyl-carrier protein] ⇌ cis-dec-3-enoyl-[acyl-carrier protein] (n-C10_1)  (cytosol)

36. 3-oxoacyl-[acyl-carrier-protein] synthase (n-C12_1), EC 2.3.1.41
   H+ + Malonyl-[acyl-carrier protein] + cis-dec-3-enoyl-[acyl-carrier protein] (n-C10_1) → CO2 + 3-oxo-cis-dodec-5-enoyl-[acyl-carrier protein] + acyl carrier protein  (cytosol)

37. 3-oxoacyl-[acyl-carrier-protein] reductase (n-C12_1), EC 1.1.1.100
   H+ + NADPH + 3-oxo-cis-dodec-5-enoyl-[acyl-carrier protein] → (R)-3-hydroxy-cis-dodec-5-enoyl-[acyl-carrier protein] + NADP+  (cytosol)

38. 3-hydroxyacyl-[acyl-carrier-protein] dehydratase (n-C12_1), EC 4.2.1.61
   (R)-3-hydroxy-cis-dodec-5-enoyl-[acyl-carrier protein] → H2O + trans-3-cis-5-dodecenoyl-[acyl-carrier protein]  (cytosol)

39. enoyl-[acyl-carrier-protein] reductase (NADPH) (n-C12_1), EC 1.3.1.10
   H+ + trans-3-cis-5-dodecenoyl-[acyl-carrier protein] + NADPH → NADP+ + cis-dodec-5-enoyl-[acyl-carrier protein] (n-C12_1)  (cytosol)

40. 3-oxoacyl-[acyl-carrier-protein] synthase (n-C14_1), EC 2.3.1.41
   H+ + Malonyl-[acyl-carrier protein] + cis-dodec-5-enoyl-[acyl-carrier protein] (n-C12_1) → CO2 + 3-oxo-cis-myristol-7-eoyl-[acyl-carrier protein] + acyl carrier protein  (cytosol)

41. 3-oxoacyl-[acyl-carrier-protein] reductase (n-C14_1), EC 1.1.1.100
   H+ + NADPH + 3-oxo-cis-myristol-7-eoyl-[acyl-carrier protein] → (R)-3-hydroxy-cis-myristol-7-eoyl-[acyl-carrier protein] + NADP+  (cytosol)

42. 3-hydroxyacyl-[acyl-carrier-protein] dehydratase (n-C14_1), EC 4.2.1.61
   (R)-3-hydroxy-cis-myristol-7-eoyl-[acyl-carrier protein] → H2O + trans-3-cis-7-myristoleoyl-[acyl-carrier protein]  (cytosol)

43. enoyl-[acyl-carrier-protein] reductase (NADPH) (n-C14_1), EC 1.3.1.10
   H+ + trans-3-cis-7-myristoleoyl-[acyl-carrier protein] + NADPH → NADP+ + cis-tetradec-7-enoyl-[acyl-carrier protein] (n-C14_1)  (cytosol)

44. 3-oxoacyl-[acyl-carrier-protein] synthase (n-C16_1), EC 2.3.1.41
   H+ + Malonyl-[acyl-carrier protein] + cis-tetradec-7-enoyl-[acyl-carrier protein] (n-C14_1) → CO2 + 3-oxo-cis-palm-9-eoyl-[acyl-carrier protein] + acyl carrier protein  (cytosol)

45. 3-oxoacyl-[acyl-carrier-protein] reductase (n-C16_1), EC 1.1.1.100
   H+ + NADPH + 3-oxo-cis-palm-9-eoyl-[acyl-carrier protein] → (R)-3-hydroxy-cis-palm-9-eoyl-[acyl-carrier protein] + NADP+  (cytosol)

46. 3-hydroxyacyl-[acyl-carrier-protein] dehydratase (n-C16_1), EC 4.2.1.61
   (R)-3-hydroxy-cis-palm-9-eoyl-[acyl-carrier protein] → H2O + trans-3-cis-9-palmitoleoyl-[acyl-carrier protein]  (cytosol)

47. enoyl-[acyl-carrier-protein] reductase (NADPH) (n-C16_1), EC 1.3.1.10
   H+ + trans-3-cis-9-palmitoleoyl-[acyl-carrier protein] + NADPH → NADP+ + cis-hexadec-9-enoyl-[acyl-carrier protein] (n-C16_1)  (cytosol)

48. 3-oxoacyl-[acyl-carrier-protein] synthase (n-C18_1), EC 2.3.1.179
   H+ + Malonyl-[acyl-carrier protein] + cis-hexadec-9-enoyl-[acyl-carrier protein] (n-C16_1) → CO2 + 3-oxo-cis-vacc-11-enoyl-[acyl-carrier protein] + acyl carrier protein  (cytosol)

49. 3-oxoacyl-[acyl-carrier-protein] reductase (n-C18_1), EC 1.1.1.100
   H+ + NADPH + 3-oxo-cis-vacc-11-enoyl-[acyl-carrier protein] → (R)-3-hydroxy-cis-vacc-11-enoyl-[acyl-carrier protein] + NADP+  (cytosol)

50. 3-hydroxyacyl-[acyl-carrier-protein] dehydratase (n-C18_1), EC 4.2.1.61
   (R)-3-hydroxy-cis-vacc-11-enoyl-[acyl-carrier protein] → H2O + trans-3-cis-11-vacceoyl-[acyl-carrier protein]  (cytosol)

51. enoyl-[acyl-carrier-protein] reductase (NADPH) (n-C18_1), EC 1.3.1.10
   H+ + trans-3-cis-11-vacceoyl-[acyl-carrier protein] + NADPH → NADP+ + cis-octadec-11-enoyl-[acyl-carrier protein] (n-C18_1)  (cytosol)

52. D-alanine-D-alanine ligase (reversible), EC 6.3.2.4
   ATP + 2 D-Alanine ⇌ ADP + H+ + Phosphate + D-Alanyl-D-alanine  (cytosol)

53. UDP-N-acetylmuramoyl-L-alanyl-D-glutamyl-meso-2,6-diaminopimeloyl-D-alanyl-D-alanine synthetase, EC 6.3.2.10
   ATP + D-Alanyl-D-alanine + UDP-N-acetylmuramoyl-L-alanyl-D-gamma-glutamyl-meso-2,6-diaminopimelate → ADP + H+ + Phosphate + UDP-N-acetylmuramoyl-L-alanyl-D-glutamyl-meso-2,6-diaminopimeloyl-D-alanyl-D-alanine  (cytosol)

54. phospho-N-acetylmuramoyl-pentapeptide-transferase (meso-2,6-diaminopimelate), EC 2.7.8.13
   Undecaprenyl phosphate + UDP-N-acetylmuramoyl-L-alanyl-D-glutamyl-meso-2,6-diaminopimeloyl-D-alanyl-D-alanine → UMP + Undecaprenyl-diphospho-N-acetylmuramoyl-L-alanyl-D-glutamyl-meso-2,6-diaminopimeloyl-D-alanyl-D-alanine  (cytosol)

55. UDP-N-acetylglucosamine-N-acetylmuramyl-(pentapeptide)pyrophosphoryl-undecaprenol N-acetylglucosamine transferase, EC 2.4.1.227
   Undecaprenyl-diphospho-N-acetylmuramoyl-L-alanyl-D-glutamyl-meso-2,6-diaminopimeloyl-D-alanyl-D-alanine + UDP-N-acetyl-D-glucosamine → H+ + UDP + Undecaprenyl-diphospho-N-acetylmuramoyl-(N-acetylglucosamine)-L-ala-D-glu-meso-2,6-diaminopimeloyl-D-ala-D-ala  (cytosol)

56. mannose-1-phosphate guanylyltransferase(GDP), EC 2.7.7.22
   H+ + GDP + D-Mannose 1-phosphate → Phosphate + GDP-D-mannose  (cytosol)

57. GDP-D-mannose dehydratase, EC 4.2.1.47
   GDP-D-mannose → H2O + GDP-4-dehydro-6-deoxy-D-mannose  (cytosol)

58. undecaprenyl-diphosphatase
   H2O + Undecaprenyl diphosphate → H+ + Phosphate + Undecaprenyl phosphate  (cytosol)

59. glucose-1-phosphate thymidylyltransferase, EC 2.7.7.24
   H+ + dTTP + D-Glucose 1-phosphate → Diphosphate + dTDPglucose  (cytosol)

60. dTDPglucose 4,6-dehydratase, EC 4.2.1.46
   dTDPglucose → H2O + dTDP-4-dehydro-6-deoxy-D-glucose  (cytosol)

61. dTDP-4-dehydrorhamnose 3,5-epimerase, EC 5.1.3.13
   dTDP-4-dehydro-6-deoxy-D-glucose → dTDP-4-dehydro-6-deoxy-L-mannose  (cytosol)

62. dTDP-4-dehydrorhamnose reductase, EC 1.1.1.133
   H+ + NADPH + dTDP-4-dehydro-6-deoxy-L-mannose → NADP+ + dTDP-L-rhamnose  (cytosol)

63. myo-inositol 1-phosphatase, EC 3.1.3.25
   H2O + 1D-myo-Inositol 1-phosphate → Phosphate + myo-Inositol  (cytosol)

64. glucosamine-1-phosphate N-acetyltransferase, EC 2.3.1.157, 2.3.1.4
   Acetyl-CoA + D-Glucosamine 1-phosphate → H+ + CoA + N-Acetyl-D-glucosamine 1-phosphate  (cytosol)

65. UDP-N-acetylglucosamine diphosphorylase, EC 2.7.7.23
   H+ + UTP + N-Acetyl-D-glucosamine 1-phosphate → Diphosphate + UDP-N-acetyl-D-glucosamine  (cytosol)

66. UDP-N-acetylglucosamine 1-carboxyvinyltransferase, EC 2.5.1.7
   Phosphoenolpyruvate + UDP-N-acetyl-D-glucosamine → Phosphate + UDP-N-acetyl-3-O-(1-carboxyvinyl)-D-glucosamine  (cytosol)

67. UDP-N-acetylenolpyruvoylglucosamine reductase, EC 1.3.1.98
   H+ + NADPH + UDP-N-acetyl-3-O-(1-carboxyvinyl)-D-glucosamine → NADP+ + UDP-N-acetylmuramate  (cytosol)

68. UDP-N-acetylmuramoyl-L-alanine synthetase, EC 6.3.2.8
   ATP + L-Alanine + UDP-N-acetylmuramate → ADP + H+ + Phosphate + UDP-N-acetylmuramoyl-L-alanine  (cytosol)

69. UDP-N-acetylmuramoyl-L-alanyl-D-glutamate synthetase, EC 6.3.2.9
   ATP + D-Glutamate + UDP-N-acetylmuramoyl-L-alanine → ADP + H+ + Phosphate + UDP-N-acetylmuramoyl-L-alanyl-D-glutamate  (cytosol)

70. UDP-N-acetylmuramoyl-L-alanyl-D-glutamyl-meso-2,6-diaminopimelate synthetase, EC 6.3.2.13
   ATP + meso-2,6-Diaminoheptanedioate + UDP-N-acetylmuramoyl-L-alanyl-D-glutamate → ADP + H+ + Phosphate + UDP-N-acetylmuramoyl-L-alanyl-D-gamma-glutamyl-meso-2,6-diaminopimelate  (cytosol)